Propanoate metabolism in Streptococcus pasteurianus 651 SPAS 0 477 18720
Subsystem of AGORA2 Streptococcus pasteurianus 651 SPAS 0 477 18720, a genome-scale metabolic model of Streptococcus pasteurianus 651 SPAS 0 477 18720, version 2.01. It holds 3 reactions and 3 genes.

1. 2-Oxobutanoate formate lyase (OBTFL), EC 2.3.1.54
   2-Oxobutanoate + CoA => Formate + Propanoyl-CoA  (cytosol)
   Genes: ADI20_RS02440

2. Phosphate acetyltransferase (PTA2), EC 2.3.1.8
   phosphate + Propanoyl-CoA => CoA + Propanoyl phosphate  (cytosol)
   Genes: ADI20_RS02800

3. Propionate kinase (PPAKr), EC 2.7.2.1
   ADP + Propanoyl phosphate <=> ATP + Propionate  (cytosol)
   Genes: ADI20_RS01030

Genes: ADI20_RS02440, ADI20_RS01030, ADI20_RS02800